Aminosugar metabolism in Aggregatibacter aphrophilus NJ8700
Subsystem of AGORA2 Aggregatibacter aphrophilus NJ8700, a genome-scale metabolic model of Aggregatibacter aphrophilus NJ8700, version 2.01. It holds 11 reactions and 12 genes.

- N-acetylneuraminate -> N-acetyl-D-mannosamine + Pyruvate in the cytosol. N-Acetylneuraminate lyase (EC 4.1.3.3), encoded by g.2675.peg.1045 or g.2675.peg.1045.
- N-acetyl-D-mannosamine + ATP -> N-acetyl-D-mannosamine 6-phosphate(2-) + ADP + H+ in the cytosol. N-Acetyl-D-Mannosamine Kinase (EC 2.7.1.60), encoded by g.2675.peg.1468.
- N-acetyl-D-mannosamine 6-phosphate(2-) <-> N-acetyl-D-glucosamine 6-phosphate(2-) in the cytosol. N-acetylmannosamine 6-phosphate epimerase (EC 5.1.3.9), encoded by g.2675.peg.1831.
- N-acetyl-D-glucosamine 6-phosphate(2-) + H2O -> Acetate + D-Glucosamine 6-phosphate in the cytosol. N-Acetylglucosamine-6-Phosphate Deacetylase (EC 3.5.1.25), encoded by g.2675.peg.1918.
- D-Glucosamine 6-phosphate + H2O -> D-Fructose 6-phosphate + Ammonium in the cytosol. Glucosamine-6-Phosphate Deaminase (EC 3.5.99.6), encoded by g.2675.peg.1962.
- N,N-diacetylchitobiose + H2O <-> 2 N-acetyl-D-glucosamine in the cytosol. Hexosaminidase (EC 3.2.1.52), encoded by g.2675.peg.1395 or g.2675.peg.1666.
- N-Acetyl-D-glucosamine 1-phosphate + H+ + UTP -> Diphosphate + UDP-N-acetyl-alpha-D-glucosamine(2-) in the cytosol. UDP-N-Acetylglucosamine Diphosphorylase (EC 2.7.7.23), encoded by 634176.4.1774_5_4.peg.
- UDP-N-acetyl-alpha-D-glucosamine(2-) <-> UDP-N-acetyl-D-galactosamine(2-) in the cytosol. UDP-N-Acetylglucosamine 4-Epimerase (EC 5.1.3.7), encoded by g.2675.peg.1570.
- (R)-3-Hydroxytetradecanoyl-[acyl-carrier protein] + UDP-N-acetyl-alpha-D-glucosamine(2-) <-> acyl carrier protein + UDP-3-O-(3-hydroxytetradecanoyl)-N-acetylglucosamine in the cytosol. UDP-N-acetylglucosamine acyltransferase (EC 2.3.1.129), encoded by g.2675.peg.107.
- Phosphoenolpyruvate + UDP-N-acetyl-alpha-D-glucosamine(2-) <-> phosphate + UDP-N-acetyl-3-O-(1-carboxyvinyl)-D-glucosamine in the cytosol. UDP-N-acetylglucosamine 1-carboxyvinyltransferase (EC 2.5.1.7), encoded by g.2675.peg.690.
- UDP-D-galactose(2-) -> UDP-D-galacto-1,4-furanose in the cytosol. UDPgalactopyranose mutase (EC 5.4.99.9), encoded by g.2675.peg.1768.

Genes: g.2675.peg.1045, g.2675.peg.1918, g.2675.peg.1395, g.2675.peg.1666, g.2675.peg.1831, g.2675.peg.1468, g.2675.peg.1962, g.2675.peg.1570, g.2675.peg.107, g.2675.peg.690, 634176.4.1774_5_4.peg, g.2675.peg.1768